One subsystem of AGORA2 Enterococcus faecalis ERV31, a genome-scale metabolic model of Enterococcus faecalis ERV31, version 2.01: 5 reactions and 5 genes.

- L-Glutamate 5-semialdehyde => 1-Pyrroline-5-carboxylate + H2O + H+ in the cytosol. L-Glutamate 5-Semialdehyde Dehydratase (Spontaneous), no gene assigned.
- L-arginine + Glycine <=> guanidinoacetic acid + Ornithine in the cytosol. Glycine Amidinotransferase, Cytosolic (EC 2.1.4.1), encoded by HMPREF1332_RS00440.
- Carbamoyl phosphate + Ornithine <=> L-citrulline + H+ + phosphate in the cytosol. ornithine carbamoyltransferase (EC 2.1.3.3), encoded by 1134789.3.1756_21.peg or 1134789.3.2205_21.peg.
- H+ + Ornithine => CO2 + Putrescine in the cytosol. Ornithine Decarboxylase (EC 4.1.1.17), encoded by HMPREF1332_RS05520 or WP_002382299.1.
- S-Adenosylmethioninamine + Putrescine => 5-Methylthioadenosine + H+ + Spermidine in the cytosol. Spermidine Synthase (EC 2.5.1.16), no gene assigned.

Subsystem: Urea cycle